One subsystem of Gut microbiome atlas model msp_0005, a genome-scale metabolic model of Escherichia coli (metagenomic species pangenome msp_0005): 7 reactions.
The model file names no subsystems; reactions are grouped by the subsystem or pathway that their identifiers have in BiGG, VMH, KEGG or MetaCyc, so a group may be only a fragment of its pathway.

reaction | equation | compartment | EC | gene rule | PMID
4-Methylbenzyl alcohol:NAD+ oxidoreductase | NAD + 4-Tolylcarbinol ⇌ NADH + H+ + p-Tolualdehyde | cytosol | 1.1.1.90 | - | -
cis-1,2-Dihydroxy-4-methylcyclohexa-3,5-diene-1-carboxylate:NAD+ | NAD + 4-Methylcyclohexa-3,5-diene-1,2-cis-diol-1-carboxylic acid → NADH + CO2 + 4-Methylcatechol | cytosol | 1.3.1.67 | - | -
cis-1,2-Dihydroxy-4-methylcyclohexa-3,5-diene-1-carboxylate:NADP+ | NADP + 4-Methylcyclohexa-3,5-diene-1,2-cis-diol-1-carboxylic acid → NADPH + CO2 + 4-Methylcatechol | cytosol | 1.3.1.67 | - | -
1,6-dihydroxy-5-methylcyclohexa-2,4-dienecarboxylate:NAD+ | NAD + 1,2-Dihydroxy-3-methylcyclohexa-3,5-dienecarboxylate → NADH + CO2 + 3-Methylcatechol | cytosol | 1.3.1.- | - | -
1,2-Dihydroxy-6-methylcyclohexa-3,5-dienecarboxylate:NAD+ | NAD + 1,2-Dihydroxy-6-methylcyclohexa-3,5-dienecarboxylate → NADH + CO2 + 3-Methylcatechol | cytosol | 1.3.1.68 | - | -
Benzyl alcohol dehydrogenase | NAD + 3-methylbenzylalcohol ⇌ NADH + H+ + m-Tolualdehyde | cytosol | 1.1.1.90 | - | -
rxn03650 | NAD + 2-Methylbenzyl alcohol ⇌ NADH + H+ + o-Tolualdehyde | cytosol | 1.1.1.90 | - | -

Subsystem: Xylene degradation